A KEGG organism pathway
Organism: Phocoenobacter skyensis (Prokaryotes > Bacteria > other Gammaproteobacteria > Phocoenobacter) (part 2 of 2)
Derived from the reference map by orthology, which does not show that the pathway is active here.

Further reactions
- Acetaldehyde <=> Acetate. Acetaldehyde + NAD+ + H2O <=> Acetate + NADH + H+ (R00710, EC 1.2.1.3). Catalysed by aldehyde dehydrogenase (NAD+): A6B44_04695.
- Malonyl-CoA <=> Dodecanoyl-[acyl-carrier protein]. Malonyl-CoA + Acetyl-CoA <=> Dodecanoyl-[acyl-carrier protein] (R11671). Catalysed by 3-oxoacyl-[acyl-carrier protein] reductase: fabG (A6B44_08160); enoyl-[acyl-carrier protein] reductase I: A6B44_02425; [acyl-carrier-protein] S-malonyltransferase: A6B44_08165.
- L-Aspartate <=> Oxaloacetate. L-Aspartate + 2-Oxoglutarate <=> Oxaloacetate + L-Glutamate (R00355, EC 2.6.1.1). Catalysed by aspartate aminotransferase: A6B44_04400.
- Oxaloacetate <=> Phosphoenolpyruvate. ATP + Oxaloacetate <=> ADP + Phosphoenolpyruvate + CO2 (R00341, EC 4.1.1.49). Catalysed by phosphoenolpyruvate carboxykinase (ATP): A6B44_03280.
- Pyruvate <=> Phosphoenolpyruvate. ATP + Pyruvate <=> ADP + Phosphoenolpyruvate (R00200, EC 2.7.1.40). Catalysed by pyruvate kinase: A6B44_01545.
- Pyruvate <=> Acetyl-CoA. Pyruvate + CoA + NAD+ <=> Acetyl-CoA + CO2 + NADH + H+ (R00209, EC 1.2.1.104). Catalysed by pyruvate dehydrogenase E1 component: A6B44_00910; dihydrolipoyl dehydrogenase: A6B44_00920; pyruvate dehydrogenase E2 component (dihydrolipoyllysine-residue acetyltransferase): A6B44_00915.
- 4-Coumarate <=> 4-Hydroxystyrene. 4-Coumarate <=> 4-Hydroxystyrene + CO2 (R02952, EC 4.1.1.102). Catalysed by flavin prenyltransferase: A6B44_06830.
- L-Tyrosine <=> 3-(4-Hydroxyphenyl)pyruvate. L-Tyrosine + 2-Oxoglutarate <=> 3-(4-Hydroxyphenyl)pyruvate + L-Glutamate (R00734, EC 2.6.1.1). Catalysed by aspartate aminotransferase: A6B44_04400.
- Dimethylallyl diphosphate <=> tRNA containing 6-isopentenyladenosine. Dimethylallyl diphosphate + tRNA adenine <=> Diphosphate + tRNA containing 6-isopentenyladenosine (R01122, EC 2.5.1.75). Catalysed by tRNA dimethylallyltransferase: A6B44_10590.
- Dimethylallyl diphosphate <=> 1-Hydroxy-2-methyl-2-butenyl 4-diphosphate. Dimethylallyl diphosphate + 2 Oxidized ferredoxin + H2O <=> 1-Hydroxy-2-methyl-2-butenyl 4-diphosphate + 2 Reduced ferredoxin + 2 H+ (R08210, EC 1.17.7.4). Catalysed by 4-hydroxy-3-methylbut-2-en-1-yl diphosphate reductase: A6B44_00355.
- L-Valine <=> 3-Methyl-2-oxobutanoic acid. L-Valine + Pyruvate <=> 3-Methyl-2-oxobutanoic acid + L-Alanine (R01215, EC 2.6.1.66). Catalysed by alanine-synthesizing transaminase: A6B44_03350.
- 2-Oxoglutarate <=> Succinyl-CoA. 2-Oxoglutarate + CoA + NAD+ <=> Succinyl-CoA + CO2 + NADH + H+ (R08549, EC 1.2.1.105). Catalysed by 2-oxoglutarate dehydrogenase E1 component: A6B44_05330; dihydrolipoyl dehydrogenase: A6B44_00920; 2-oxoglutarate dehydrogenase E2 component (dihydrolipoamide succinyltransferase): A6B44_05335.
- L-Glutamate <=> 2-Oxoglutarate. 2 L-Glutamate + NADP+ <=> L-Glutamine + 2-Oxoglutarate + NADPH + H+ (R00114, EC 1.4.1.13). Catalysed by glutamate synthase (NADPH) large chain: A6B44_10020; glutamate synthase (NADPH) small chain: A6B44_10015.
- L-Glutamate <=> L-Glutamyl 5-phosphate. ATP + L-Glutamate <=> ADP + L-Glutamyl 5-phosphate (R00239, EC 2.7.2.11). Catalysed by glutamate 5-kinase: A6B44_06870.
- Heme <=> Biliverdin-IX-delta. Heme + 3 Reduced acceptor + 3 Oxygen <=> Biliverdin-IX-delta + CO + Fe2+ + 3 Acceptor + 3 H2O (R11816, EC 1.14.99.58). Catalysed by heme oxygenase (biliverdin-IX-beta and delta-forming): A6B44_00775.
- 3-Phospho-D-glycerate <=> 3-Phospho-D-glyceroyl phosphate. ATP + 3-Phospho-D-glycerate <=> ADP + 3-Phospho-D-glyceroyl phosphate (R01512, EC 2.7.2.3). Catalysed by phosphoglycerate kinase: A6B44_08135.
- 3-Phospho-D-glycerate <=> 3-Phosphonooxypyruvate. 3-Phospho-D-glycerate + NAD+ <=> 3-Phosphonooxypyruvate + NADH + H+ (R01513, EC 1.1.1.95). Catalysed by D-3-phosphoglycerate dehydrogenase / 2-oxoglutarate reductase: A6B44_09340.
- L-Serine <=> Pyruvate. L-Serine <=> Pyruvate + Ammonia (R00220, EC 4.3.1.17, 4.3.1.19). Catalysed by L-serine dehydratase: A6B44_03200; threonine dehydratase: A6B44_10205.
- L-Serine <=> O-Phospho-L-serine. O-Phospho-L-serine + H2O <=> L-Serine + Orthophosphate (R00582, EC 3.1.3.3). Catalysed by phosphoserine phosphatase: A6B44_08320.
- O-Phospho-L-serine <=> 3-Phosphonooxypyruvate. O-Phospho-L-serine + 2-Oxoglutarate <=> 3-Phosphonooxypyruvate + L-Glutamate (R04173, EC 2.6.1.52). Catalysed by phosphoserine aminotransferase: A6B44_04050.
- L-Cystathionine <=> L-Homocysteine. L-Cystathionine + H2O <=> L-Homocysteine + Ammonia + Pyruvate (R01286, EC 4.4.1.13). Catalysed by cysteine-S-conjugate beta-lyase: A6B44_00610.
- 2-(2'-Methylthio)ethylmalic acid <=> 3-(2'-Methylthio)ethylmalic acid (R08620, EC 4.2.1.170). Catalysed by 3-isopropylmalate/(R)-2-methylmalate dehydratase large subunit: A6B44_03980.
- 2-Oxo-5-methylthiopentanoic acid <=> Homomethionine. 2-Oxo-5-methylthiopentanoic acid + L-Amino acid <=> Homomethionine + 2-Oxo acid (R08622, EC 2.6.1.-). Catalysed by branched-chain amino acid aminotransferase: A6B44_06785.
- L-Homocysteine <=> L-Methionine. Betaine + L-Homocysteine <=> N,N-Dimethylglycine + L-Methionine (R02821, EC 2.1.1.5). Catalysed by betaine-homocysteine S-methyltransferase: A6B44_09920.
- D-Glycerate <=> 2-Phospho-D-glycerate. D-Glycerate + ATP <=> 2-Phospho-D-glycerate + ADP (R08572, EC 2.7.1.165). Catalysed by glycerate 2-kinase: A6B44_00620.
- 2-Phospho-D-glycerate <=> Phosphoenolpyruvate. 2-Phospho-D-glycerate <=> Phosphoenolpyruvate + H2O (R00658, EC 4.2.1.11). Catalysed by enolase 1/2/3: A6B44_01520.
- 2-Phospho-D-glycerate <=> 3-Phospho-D-glycerate (R01518, EC 5.4.2.11). Catalysed by 2,3-bisphosphoglycerate-dependent phosphoglycerate mutase: gpmA (A6B44_06405).
- L-Proline <=> (S)-1-Pyrroline-5-carboxylate. L-Proline + NAD+ <=> (S)-1-Pyrroline-5-carboxylate + NADH + H+ (R01248, EC 1.5.1.2). Catalysed by pyrroline-5-carboxylate reductase: A6B44_06740.
- L-Proline <=> (S)-1-Pyrroline-5-carboxylate. L-Proline + NADP+ <=> (S)-1-Pyrroline-5-carboxylate + NADPH + H+ (R01251, EC 1.5.1.2). Catalysed by pyrroline-5-carboxylate reductase: A6B44_06740.
- L-Proline <=> (S)-1-Pyrroline-5-carboxylate. L-Proline + Quinone <=> (S)-1-Pyrroline-5-carboxylate + Hydroquinone (R01253, EC 1.5.5.2). Catalysed by RHH-type transcriptional regulator, proline utilization regulon repressor / proline dehydrogenase / delta 1-pyrroline-5-carboxylate dehydrogenase: A6B44_10330.
- Links D-Glyceraldehyde and D-Glycerate. D-Glyceraldehyde + NAD+ + H2O <=> D-Glycerate + NADH + H+ (R01752, EC 1.2.1.3). Catalysed by aldehyde dehydrogenase (NAD+): A6B44_04695.
- CDP-diacylglycerol <=> Phosphatidylserine. CDP-diacylglycerol + L-Serine <=> CMP + Phosphatidylserine (R01800, EC 2.7.8.8). Catalysed by CDP-diacylglycerol---serine O-phosphatidyltransferase: pssA (A6B44_01315).
- Phosphatidylserine <=> Phosphatidylethanolamine. Phosphatidylserine <=> Phosphatidylethanolamine + CO2 (R02055, EC 4.1.1.65). Catalysed by phosphatidylserine decarboxylase: A6B44_08170.
- Phosphatidate <=> CDP-diacylglycerol. CTP + Phosphatidate <=> Diphosphate + CDP-diacylglycerol (R01799, EC 2.7.7.41). Catalysed by phosphatidate cytidylyltransferase: A6B44_01470, A6B44_06150.
- Phosphatidate <=> 1-Acyl-sn-glycerol 3-phosphate. Phosphatidate + CoA <=> 1-Acyl-sn-glycerol 3-phosphate + Acyl-CoA (R02241, EC 2.3.1.51). Catalysed by 1-acyl-sn-glycerol-3-phosphate acyltransferase: A6B44_00595.
- 1,2-Diacyl-sn-glycerol <=> Phosphatidate. ATP + 1,2-Diacyl-sn-glycerol <=> ADP + Phosphatidate (R02240, EC 2.7.1.107). Catalysed by diacylglycerol kinase (ATP): A6B44_10360.
- ADP <=> ATP. ATP + NDP <=> ADP + Nucleoside triphosphate (R00331, EC 2.7.4.6). Catalysed by nucleoside-diphosphate kinase: A6B44_03285.
- L-Glutamate 5-semialdehyde <=> L-Glutamyl 5-phosphate. L-Glutamate 5-semialdehyde + Orthophosphate + NADP+ <=> L-Glutamyl 5-phosphate + NADPH + H+ (R03313, EC 1.2.1.41). Catalysed by glutamate-5-semialdehyde dehydrogenase: A6B44_06865.
- L-Ornithine <=> Putrescine. L-Ornithine <=> Putrescine + CO2 (R00670, EC 4.1.1.17). Catalysed by ornithine decarboxylase: A6B44_07315.
- sn-Glycerol 3-phosphate <=> Glycerone phosphate. sn-Glycerol 3-phosphate + NAD+ <=> Glycerone phosphate + NADH + H+ (R00842, EC 1.1.1.94). Catalysed by glycerol-3-phosphate dehydrogenase (NAD(P)+): A6B44_08640.
- sn-Glycerol 3-phosphate <=> Glycerone phosphate. sn-Glycerol 3-phosphate + NADP+ <=> Glycerone phosphate + NADPH + H+ (R00844, EC 1.1.1.94). Catalysed by glycerol-3-phosphate dehydrogenase (NAD(P)+): A6B44_08640.
- sn-Glycerol 3-phosphate <=> 1-Acyl-sn-glycerol 3-phosphate. sn-Glycerol 3-phosphate + Acyl-CoA <=> 1-Acyl-sn-glycerol 3-phosphate + CoA (R00851, EC 2.3.1.15). Catalysed by glycerol-3-phosphate O-acyltransferase: A6B44_07060.
- D-Ribulose 5-phosphate <=> D-Xylulose 5-phosphate (R01529, EC 5.1.3.1). Catalysed by ribulose-phosphate 3-epimerase: A6B44_08120, A6B44_08660.
- 2-Polyprenyl-6-methoxyphenol <=> 2-Polyprenyl-6-methoxy-1,4-benzoquinone. 2-Polyprenyl-6-methoxyphenol + Oxygen <=> 2-Polyprenyl-6-methoxy-1,4-benzoquinone + H2O (R08773, EC 1.14.13.-). Catalysed by 2-octaprenyl-6-methoxyphenol hydroxylase: A6B44_01110.
- 2-Polyprenyl-6-methoxy-1,4-benzoquinone <=> 2-Polyprenyl-3-methyl-6-methoxy-1,4-benzoquinone. 2-Polyprenyl-6-methoxy-1,4-benzoquinone + S-Adenosyl-L-methionine <=> 2-Polyprenyl-3-methyl-6-methoxy-1,4-benzoquinone + S-Adenosyl-L-homocysteine (R08774). Catalysed by demethylmenaquinone methyltransferase / 2-methoxy-6-polyprenyl-1,4-benzoquinol methylase: A6B44_09320.
- 2-Polyprenyl-3-methyl-6-methoxy-1,4-benzoquinone <=> 2-Polyprenyl-3-methyl-5-hydroxy-6-methoxy-1,4-benzoquinone. 2-Polyprenyl-3-methyl-6-methoxy-1,4-benzoquinone + Reduced acceptor + Oxygen <=> 2-Polyprenyl-3-methyl-5-hydroxy-6-methoxy-1,4-benzoquinone + Acceptor + H2O (R08775, EC 1.14.13.-). Catalysed by 3-demethoxyubiquinol 3-hydroxylase: ubiF.
- D-Fructose 6-phosphate <=> D-Fructose 1,6-bisphosphate. ATP + D-Fructose 6-phosphate <=> ADP + D-Fructose 1,6-bisphosphate (R00756, EC 2.7.1.11). Catalysed by 6-phosphofructokinase 1: A6B44_05825.
- D-Fructose 1,6-bisphosphate <=> Glycerone phosphate + D-Glyceraldehyde 3-phosphate (R01068, EC 4.1.2.13). Catalysed by fructose-bisphosphate aldolase, class II: A6B44_08130.
- D-Glyceraldehyde 3-phosphate <=> Glycerone phosphate (R01015, EC 5.3.1.1). Catalysed by triosephosphate isomerase (TIM): A6B44_10325.
- D-Glyceraldehyde 3-phosphate <=> 3-Phospho-D-glyceroyl phosphate. D-Glyceraldehyde 3-phosphate + Orthophosphate + NAD+ <=> 3-Phospho-D-glyceroyl phosphate + NADH + H+ (R01061, EC 1.2.1.12). Catalysed by glyceraldehyde 3-phosphate dehydrogenase (phosphorylating): A6B44_06370.
- D-Glyceraldehyde 3-phosphate + D-Fructose 6-phosphate <=> D-Erythrose 4-phosphate + D-Xylulose 5-phosphate. D-Fructose 6-phosphate + D-Glyceraldehyde 3-phosphate <=> D-Erythrose 4-phosphate + D-Xylulose 5-phosphate (R01067, EC 2.2.1.1). Catalysed by transketolase: A6B44_02960, A6B44_09795.
- D-Glyceraldehyde 3-phosphate + Sedoheptulose 7-phosphate <=> D-Xylulose 5-phosphate + D-Ribose 5-phosphate. Sedoheptulose 7-phosphate + D-Glyceraldehyde 3-phosphate <=> D-Ribose 5-phosphate + D-Xylulose 5-phosphate (R01641, EC 2.2.1.1). Catalysed by transketolase: A6B44_02960, A6B44_09795.
- D-Ribose 5-phosphate <=> 5-Phospho-alpha-D-ribose 1-diphosphate. ATP + D-Ribose 5-phosphate <=> AMP + 5-Phospho-alpha-D-ribose 1-diphosphate (R01049, EC 2.7.6.1). Catalysed by ribose-phosphate pyrophosphokinase: A6B44_05740.
- D-Ribose 5-phosphate <=> D-Ribulose 5-phosphate (R01056, EC 5.3.1.6). Catalysed by ribose 5-phosphate isomerase A: A6B44_09335.
- D-Glyceraldehyde 3-phosphate + Sedoheptulose 7-phosphate <=> D-Erythrose 4-phosphate + D-Fructose 6-phosphate. Sedoheptulose 7-phosphate + D-Glyceraldehyde 3-phosphate <=> D-Erythrose 4-phosphate + D-Fructose 6-phosphate (R08575, EC 2.2.1.2). Catalysed by transaldolase: A6B44_08610.
- D-Fructose 6-phosphate <=> D-Fructose 1,6-bisphosphate. D-Fructose 1,6-bisphosphate + H2O <=> D-Fructose 6-phosphate + Orthophosphate (R00762, EC 3.1.3.11). Catalysed by fructose-1,6-bisphosphatase I: A6B44_02460.
- 2-Oxoadipate <=> Glutaryl-CoA. 2-Oxoadipate + CoA + NAD+ <=> Glutaryl-CoA + CO2 + NADH + H+ (R01933, EC 1.2.1.-). Catalysed by dihydrolipoyl dehydrogenase: A6B44_00920; 2-oxoglutarate dehydrogenase E2 component (dihydrolipoamide succinyltransferase): A6B44_05335.
- L-Arginine <=> Agmatine. L-Arginine <=> Agmatine + CO2 (R00566, EC 4.1.1.19). Catalysed by arginine decarboxylase: A6B44_07305.
- Prephenate <=> 3-(4-Hydroxyphenyl)pyruvate. Prephenate + NAD+ <=> 3-(4-Hydroxyphenyl)pyruvate + CO2 + NADH + H+ (R01728, EC 1.3.1.12). Catalysed by chorismate mutase / prephenate dehydrogenase: A6B44_01555.
- Isocitrate <=> Oxalosuccinate. Isocitrate + NADP+ <=> Oxalosuccinate + NADPH + H+ (R01899, EC 1.1.1.42). Catalysed by isocitrate dehydrogenase: A6B44_03905.
- Oxalosuccinate <=> 2-Oxoglutarate. Oxalosuccinate <=> 2-Oxoglutarate + CO2 (R00268, EC 1.1.1.42). Catalysed by isocitrate dehydrogenase: A6B44_03905.
- (S)-Malate <=> Fumarate. (S)-Malate <=> Fumarate + H2O (R01082, EC 4.2.1.2). Catalysed by fumarate hydratase, class II: A6B44_10305.
- alpha-D-Glucose 6-phosphate <=> beta-D-Glucose 6-phosphate (R02739, EC 5.1.3.15, 5.3.1.9). Catalysed by glucose-6-phosphate 1-epimerase: A6B44_07170; glucose-6-phosphate isomerase: A6B44_07830.
- beta-D-Glucose 6-phosphate <=> D-Glucono-1,5-lactone 6-phosphate. beta-D-Glucose 6-phosphate + NADP+ <=> D-Glucono-1,5-lactone 6-phosphate + NADPH + H+ (R02736, EC 1.1.1.363, 1.1.1.49). Catalysed by glucose-6-phosphate 1-dehydrogenase: A6B44_02190.
- D-Glucono-1,5-lactone 6-phosphate <=> 6-Phospho-D-gluconate. D-Glucono-1,5-lactone 6-phosphate + H2O <=> 6-Phospho-D-gluconate (R02035, EC 3.1.1.31). Catalysed by 6-phosphogluconolactonase: A6B44_02195.
- 6-Phospho-D-gluconate <=> D-Ribulose 5-phosphate. 6-Phospho-D-gluconate + NADP+ <=> D-Ribulose 5-phosphate + CO2 + NADPH + H+ (R01528, EC 1.1.1.44). Catalysed by 6-phosphogluconate dehydrogenase: A6B44_02215.
- 6-Phospho-D-gluconate <=> D-Ribulose 5-phosphate. 6-Phospho-D-gluconate + NAD+ <=> D-Ribulose 5-phosphate + CO2 + NADH + H+ (R10221, EC 1.1.1.343). Catalysed by 6-phosphogluconate dehydrogenase: A6B44_02215.
- beta-D-Glucose 6-phosphate <=> D-Glucono-1,5-lactone 6-phosphate. beta-D-Glucose 6-phosphate + NAD+ <=> D-Glucono-1,5-lactone 6-phosphate + NADH + H+ (R10907, EC 1.1.1.363). Catalysed by glucose-6-phosphate 1-dehydrogenase: A6B44_02190.
- alpha-D-Glucose 6-phosphate <=> beta-D-Fructose 6-phosphate (R02740, EC 5.3.1.9). Catalysed by glucose-6-phosphate isomerase: A6B44_07830.
- alpha-D-Glucose 6-phosphate <=> D-Fructose 6-phosphate (R13199, EC 5.3.1.9). Catalysed by glucose-6-phosphate isomerase: A6B44_07830.
- D-Glucono-1,5-lactone <=> D-Gluconic acid. D-Glucono-1,5-lactone + H2O <=> D-Gluconic acid (R01519, EC 3.1.1.17). Catalysed by gluconolactonase: A6B44_10515.
- D-Glucose 6-phosphate <=> D-Fructose 6-phosphate (R00771, EC 5.3.1.9). Catalysed by glucose-6-phosphate isomerase: A6B44_07830.
- 1D-myo-Inositol 3-phosphate <=> myo-Inositol. 1D-myo-Inositol 3-phosphate + H2O <=> myo-Inositol + Orthophosphate (R01187, EC 3.1.3.25). Catalysed by myo-inositol-1(or 4)-monophosphatase: A6B44_10255.
- myo-Inositol <=> 2,4,6/3,5-Pentahydroxycyclohexanone. myo-Inositol + NAD+ <=> 2,4,6/3,5-Pentahydroxycyclohexanone + NADH + H+ (R01183, EC 1.1.1.18). Catalysed by myo-inositol 2-dehydrogenase / D-chiro-inositol 1-dehydrogenase: A6B44_02905.
- Starch <=> D-Glucose 1-phosphate. Starch + Orthophosphate <=> Amylose + D-Glucose 1-phosphate (R02111, EC 2.4.1.1). Catalysed by glycogen phosphorylase: A6B44_01330; 4-alpha-glucanotransferase: A6B44_02405.
- Succinate <=> Succinyl-CoA. ATP + Succinate + CoA <=> ADP + Orthophosphate + Succinyl-CoA (R00405, EC 6.2.1.5). Catalysed by succinyl-CoA synthetase alpha subunit: A6B44_05345; succinyl-CoA synthetase beta subunit: A6B44_05340.
- Succinate <=> Fumarate. Quinone + Succinate <=> Hydroquinone + Fumarate (R02164, EC 1.3.5.1). Catalysed by succinate dehydrogenase flavoprotein subunit: A6B44_00835; succinate dehydrogenase iron-sulfur subunit: A6B44_00840; succinate dehydrogenase subunit C: A6B44_00845; succinate dehydrogenase subunit D: A6B44_00850.
- L-Threonine <=> Glycine. L-Threonine <=> Glycine + Acetaldehyde (R00751, EC 4.1.2.48). Catalysed by threonine aldolase: A6B44_01715.
- L-Threonine <=> 2-Oxobutanoate. L-Threonine <=> 2-Oxobutanoate + Ammonia (R00996, EC 4.3.1.19). Catalysed by threonine dehydratase: A6B44_10205.
- Fe-coproporphyrin III <=> Coproporphyrin III. Fe-coproporphyrin III + 2 H+ <=> Coproporphyrin III + Fe2+ (R11329, EC 4.99.1.9). Catalysed by protoporphyrin/coproporphyrin ferrochelatase: A6B44_08345.
- Aminofructose 6-phosphate <=> Iminoerythrose 4-phosphate. Aminofructose 6-phosphate + D-Ribose 5-phosphate <=> Iminoerythrose 4-phosphate + Sedoheptulose 7-phosphate (R06590, EC 2.2.1.1). Catalysed by transketolase: A6B44_02960, A6B44_09795.
- AMP <=> ADP. ATP + AMP <=> 2 ADP (R00127, EC 2.7.4.3). Catalysed by adenylate kinase: A6B44_06690.
- IMP <=> 1-(5'-Phosphoribosyl)-5-formamido-4-imidazolecarboxamide. IMP + H2O <=> 1-(5'-Phosphoribosyl)-5-formamido-4-imidazolecarboxamide (R01127, EC 3.5.4.10). Catalysed by phosphoribosylaminoimidazolecarboxamide formyltransferase / IMP cyclohydrolase: A6B44_10135.
- IMP <=> Xanthosine 5'-phosphate. IMP + NAD+ + H2O <=> Xanthosine 5'-phosphate + NADH + H+ (R01130, EC 1.1.1.205). Catalysed by IMP dehydrogenase: A6B44_06105.
- Xanthosine 5'-phosphate <=> Xanthine. Xanthosine 5'-phosphate + Diphosphate <=> Xanthine + 5-Phospho-alpha-D-ribose 1-diphosphate (R02142, EC 2.4.2.22, 2.4.2.8). Catalysed by hypoxanthine phosphoribosyltransferase: A6B44_03165; xanthine phosphoribosyltransferase: A6B44_01515.
- Xanthosine 5'-phosphate <=> Xanthosine. Xanthosine 5'-phosphate + H2O <=> Xanthosine + Orthophosphate (R02719, EC 3.1.3.5). Catalysed by 5'/3'-nucleotidase: A6B44_08490; 5'-nucleotidase / UDP-sugar diphosphatase: ushA (A6B44_07800).
- Xanthosine <=> Xanthine. Xanthosine + Orthophosphate <=> Xanthine + alpha-D-Ribose 1-phosphate (R02297, EC 2.4.2.1). Catalysed by purine-nucleoside phosphorylase: A6B44_07065.
- L-Asparagine <=> L-Aspartate. L-Asparagine + H2O <=> L-Aspartate + Ammonia (R00485, EC 3.5.1.1). Catalysed by L-asparaginase: A6B44_03865.
- L-Asparagine <=> L-Aspartate. ATP + L-Aspartate + L-Glutamine + H2O <=> AMP + Diphosphate + L-Asparagine + L-Glutamate (R00578, EC 6.3.5.4). Catalysed by asparagine synthase (glutamine-hydrolysing): A6B44_01060.
- N-Acetylornithine <=> L-Ornithine. N-Acetylornithine + H2O <=> Acetate + L-Ornithine (R00669, EC 3.5.1.16). Catalysed by acetylornithine deacetylase: A6B44_07915.
- L-Leucine <=> 4-Methyl-2-oxopentanoate. L-Leucine + 2-Oxoglutarate <=> 4-Methyl-2-oxopentanoate + L-Glutamate (R01090, EC 2.6.1.42). Catalysed by branched-chain amino acid aminotransferase: A6B44_06785.
- alpha-D-Glucose <=> beta-D-Glucose (R01602, EC 5.1.3.3). Catalysed by aldose 1-epimerase: A6B44_05400.
- 5'-Phosphoribosylglycinamide <=> 5'-Phosphoribosyl-N-formylglycinamide. 10-Formyltetrahydrofolate + 5'-Phosphoribosylglycinamide <=> Tetrahydrofolate + 5'-Phosphoribosyl-N-formylglycinamide (R04325, EC 2.1.2.2). Catalysed by phosphoribosylglycinamide formyltransferase 1: A6B44_10130.
- 2-(Formamido)-N1-(5'-phosphoribosyl)acetamidine <=> Aminoimidazole ribotide. ATP + 2-(Formamido)-N1-(5'-phosphoribosyl)acetamidine <=> ADP + Orthophosphate + Aminoimidazole ribotide (R04208, EC 6.3.3.1). Catalysed by phosphoribosylformylglycinamidine cyclo-ligase: A6B44_10125.
- 5-Carboxyamino-1-(5-phospho-D-ribosyl)imidazole <=> 1-(5-Phospho-D-ribosyl)-5-amino-4-imidazolecarboxylate (R07405, EC 5.4.99.18). Catalysed by 5-(carboxyamino)imidazole ribonucleotide mutase: A6B44_10110.
- 1-(5-Phospho-D-ribosyl)-5-amino-4-imidazolecarboxylate <=> 1-(5'-Phosphoribosyl)-5-amino-4-(N-succinocarboxamide)-imidazole. ATP + 1-(5-Phospho-D-ribosyl)-5-amino-4-imidazolecarboxylate + L-Aspartate <=> ADP + Orthophosphate + 1-(5'-Phosphoribosyl)-5-amino-4-(N-succinocarboxamide)-imidazole (R04591, EC 6.3.2.6). Catalysed by phosphoribosylaminoimidazole-succinocarboxamide synthase: A6B44_10115.
- 1-(5'-Phosphoribosyl)-5-amino-4-(N-succinocarboxamide)-imidazole <=> 1-(5'-Phosphoribosyl)-5-amino-4-imidazolecarboxamide. 1-(5'-Phosphoribosyl)-5-amino-4-(N-succinocarboxamide)-imidazole <=> Fumarate + 1-(5'-Phosphoribosyl)-5-amino-4-imidazolecarboxamide (R04559, EC 4.3.2.2). Catalysed by adenylosuccinate lyase: A6B44_02815.
- 1-(5'-Phosphoribosyl)-5-amino-4-imidazolecarboxamide <=> 1-(5'-Phosphoribosyl)-5-formamido-4-imidazolecarboxamide. 10-Formyltetrahydrofolate + 1-(5'-Phosphoribosyl)-5-amino-4-imidazolecarboxamide <=> Tetrahydrofolate + 1-(5'-Phosphoribosyl)-5-formamido-4-imidazolecarboxamide (R04560, EC 2.1.2.3). Catalysed by phosphoribosylaminoimidazolecarboxamide formyltransferase / IMP cyclohydrolase: A6B44_10135.
- 2-Octaprenyl-6-methoxy-1,4-benzoquinone <=> 2-Octaprenyl-3-methyl-6-methoxy-1,4-benzoquinone. 2-Octaprenyl-6-methoxy-1,4-benzoquinone + S-Adenosyl-L-methionine <=> 2-Octaprenyl-3-methyl-6-methoxy-1,4-benzoquinone + S-Adenosyl-L-homocysteine (R04990). Catalysed by demethylmenaquinone methyltransferase / 2-methoxy-6-polyprenyl-1,4-benzoquinol methylase: A6B44_09320.
- 2-Octaprenyl-3-methyl-5-hydroxy-6-methoxy-1,4-benzoquinone <=> Ubiquinone-8. 2-Octaprenyl-3-methyl-5-hydroxy-6-methoxy-1,4-benzoquinone + S-Adenosyl-L-methionine <=> Ubiquinone-8 + S-Adenosyl-L-homocysteine (R05614, EC 2.1.1.64). Catalysed by 2-polyprenyl-6-hydroxyphenyl methylase / 3-demethylubiquinone-9 3-methyltransferase: A6B44_00715.
- UDP-glucose <=> D-Glucose 1-phosphate. UTP + D-Glucose 1-phosphate <=> Diphosphate + UDP-glucose (R00289, EC 2.7.7.9). Catalysed by UTP--glucose-1-phosphate uridylyltransferase: A6B44_04565.
- D-Fructose <=> D-Fructose 6-phosphate. ATP + D-Fructose <=> ADP + D-Fructose 6-phosphate (R00760, EC 2.7.1.4). Catalysed by fructokinase: A6B44_09345.
- Enzyme N6-(dihydrolipoyl)lysine + NAD+ <=> Enzyme N6-(lipoyl)lysine + NADH + H+ (R07618, EC 1.8.1.4). Catalysed by dihydrolipoyl dehydrogenase: A6B44_00920.
- Sinigrin-6-phosphate + H2O <=> Allyl isothiocyanate + Sulfate + D-Glucose 6-phosphate (R13792, EC 3.2.1.86). Catalysed by 6-phospho-beta-glucosidase: A6B44_09205.

Other genes on the map
- A6B44_05820: thiosulfate sulfurtransferase [K02439; EC 2.8.1.1]

This pathway is Biosynthesis of secondary metabolites - Phocoenobacter skyensis.
KEGG pathway psky01110

Modules complete in this genome
- Valine/isoleucine biosynthesis, pyruvate => valine / 2-oxobutanoate => isoleucine (M00019)
- Cysteine biosynthesis, serine => cysteine (M00021)
- Shikimate pathway, phosphoenolpyruvate + erythrose-4P => chorismate (M00022)
- Menaquinone biosynthesis, chorismate (+ polyprenyl-PP) => menaquinol (M00116)
- Threonine biosynthesis, aspartate => homoserine => threonine (M00018)
- Leucine biosynthesis, 2-oxoisovalerate => 2-oxoisocaproate (M00432)
